Glycine and Serine Metabolism in an organism or community that the file does not name
Subsystem of SRR9274879.asm1 (Gibbons-Lab/2021_microbiome_course_data), a genome-scale metabolic model of an organism or community that the file does not name. It holds 11 reactions and 16 genes.
The model file names no subsystems; reactions are grouped by the subsystem or pathway that their identifiers have in BiGG, VMH, KEGG or MetaCyc, so a group may be only a fragment of its pathway.

- (S)-2-Hydroxyglutarate + NAD+ <=> 2-Oxoglutarate + H+ + NADH in the cytosol. (S)-alpha-hydroxyglutarate dehydrogenase (EC 1.1.1.272, 1.1.1.399), encoded by k141_63_5 or k141_83_101.
- ATP + (R)-Glycerate => D-Glycerate 2-phosphate + ADP + H+ in the cytosol. Glycerate kinase (EC 2.7.1.165, 2.7.1.31), encoded by k141_75_39.
- L-Aspartate 4-semialdehyde + H+ + NADH => L-Homoserine + NAD+ in the cytosol. Homoserine dehydrogenase  NADH   irreversible (EC 1.1.1.3), encoded by k141_74_82.
- 3-Phospho-D-glycerate + NAD+ => 3-Phosphohydroxypyruvate + H+ + NADH in the cytosol. Phosphoglycerate dehydrogenase (EC 1.1.1.95), encoded by k141_32_52 or k141_39_8 or k141_83_101.
- 3-Phosphohydroxypyruvate + L-Glutamate => 2-Oxoglutarate + O-Phospho-L-serine in the cytosol. Phosphoserine transaminase (EC 2.6.1.52), encoded by k141_32_127.
- H2O + O-Phospho-L-serine => Phosphate + L-Serine in the cytosol. Phosphoserine phosphatase (L-serine) (EC 3.1.3.3), encoded by k141_26_11 or k141_78_6 or (k141_26_11 and k141_85_82).
- L-Serine + 5,6,7,8-Tetrahydrofolate <=> Glycine + H2O + 5,10-Methylenetetrahydrofolate in the cytosol. Glycine hydroxymethyltransferase, reversible (EC 2.1.2.1), encoded by k141_23_18 or k141_27_9.
- L-Serine => Ammonium + Pyruvate in the cytosol. L-serine deaminase (EC 4.3.1.15, 4.3.1.17, 4.3.1.19), encoded by k141_51_18 or k141_86_5.
- H2O + O-Phospho-L-serine => Phosphate + L-Serine in the periplasm. Phospho-L-serine phosphatase (periplasmic) (EC 3.1.3.3), encoded by k141_56_39.
- D-Serine => Ammonium + Pyruvate in the cytosol. D-serine deaminase (EC 4.3.1.18), encoded by k141_86_5.
- NAD+ + L-Threonine => L-2-Amino-3-oxobutanoate + H+ + NADH in the cytosol. L-threonine dehydrogenase (EC 1.1.1.103), encoded by k141_79_3.

Genes: k141_63_5, k141_83_101, k141_23_18, k141_27_9, k141_75_39, k141_74_82, k141_32_52, k141_39_8, k141_32_127, k141_26_11, k141_78_6, k141_85_82, k141_56_39, k141_86_5, k141_51_18, k141_79_3